HOT1A3_DRAM_genome_annotated_EC_2023_05_03_10_00_30_gapfill_model_SEED_model (wosnat/HOT1A3-model): Streptomycin biosynthesis
Organism: an organism or community that the file does not name
4 reactions.
The model file names no subsystems; reactions are grouped by the subsystem or pathway that their identifiers have in BiGG, VMH, KEGG or MetaCyc, so a group may be only a fragment of its pathway.

1. dTTP:alpha-D-glucose-1-phosphate thymidylyltransferase, EC 2.7.7.24
   TTP + Glucose-1-phosphate => dTDPglucose + PPi  (cytosol_0)
   Genes: unknown gene

2. dTDPglucose 4,6-hydro-lyase, EC 4.2.1.46
   dTDPglucose => dTDP-4-oxo-6-deoxy-D-glucose + H2O  (cytosol_0)
   Genes: unknown gene

3. dTDP-4-dehydro-6-deoxy-D-glucose 3,5-epimerase, EC 5.1.3.13
   dTDP-4-oxo-6-deoxy-D-glucose => dTDP-4-oxo-L-rhamnose  (cytosol_0)
   Genes: unknown gene

4. dTDP-6-deoxy-L-mannose:NADP+ 4-oxidoreductase, EC 1.1.1.133
   dTDP-4-oxo-L-rhamnose + H+ + NADPH => dTDP-rhamnose + NADP  (cytosol_0)
   Genes: unknown gene